One subsystem of bin_140 (David-Lee86/min-com-choc), a genome-scale metabolic model of an organism or community that the file does not name: 4 reactions and 8 genes.

reaction | equation | compartment | EC | gene rule | PMID
Biotin holoenzyme synthetase | a [biotin carboxyl-carrier protein]-L-lysine + biotin + ATP → diphosphate + AMP + a [biotin carboxyl-carrier protein]-N6-biotinyl-L-lysine + H+ | cytosol | - | bin_140_contig67_10757_11629_+ | -
RXN-7101 | 2 a [biotin carboxyl-carrier protein]-N6-biotinyl-L-lysine → a [biotin carboxyl-carrier-protein dimer]-N6-biotinyl-L-lysine | cytosol | - | - | -
biotin carboxylase | a [biotin carboxyl-carrier-protein dimer]-N6-biotinyl-L-lysine + hydrogencarbonate + ATP → phosphate + a [carboxyl-carrier protein dimer]-N6-carboxybiotinyl-L-lysine + ADP + H+ | cytosol | - | (bin_140_contig10_1920_2444_+) or (bin_140_contig10_1078_1290_+) or (bin_140_contig10_1331_1573_+) or (bin_140_contig10_1651_1884_+) | -
RXN0-5055 | acetyl-CoA + a [carboxyl-carrier protein dimer]-N6-carboxybiotinyl-L-lysine → malonyl-CoA + a [biotin carboxyl-carrier-protein dimer]-N6-biotinyl-L-lysine | cytosol | - | (bin_140_contig10_2431_2721_+) or (bin_140_contig10_3263_4045_+) or (bin_140_contig10_2718_3263_+) | -

Subsystem: biotin-carboxyl carrier protein assembly